One subsystem of Tepidimicrobiaceae_MAG_03_testmultiplegenomes (TheMEMOLab/SalmonMicrobialGenomeAtlas_SMGA), a genome-scale metabolic model of an organism or community that the file does not name: 5 reactions and 12 genes.

1. 5-Aminopentanoate:lipoate oxidoreductase (cyclizing)
   5-Aminopentanoate + Lipoate <=> dihydrolipoate + H+ + D-proline  (cytosol)
   Genes: (Tepidimicrobiaceae_MAG_03__testmultiplegenomes.RAST.CDS.1594 or Tepidimicrobiaceae_MAG_03__testmultiplegenomes.RAST.CDS.1593) or (Tepidimicrobiaceae_MAG_03__testmultiplegenomes.RAST.CDS.1591 or Tepidimicrobiaceae_MAG_03__testmultiplegenomes.RAST.CDS.1596 or Tepidimicrobiaceae_MAG_03__testmultiplegenomes.RAST.CDS.1595) or (Tepidimicrobiaceae_MAG_03__testmultiplegenomes.RAST.CDS.1596 or Tepidimicrobiaceae_MAG_03__testmultiplegenomes.RAST.CDS.1595 or Tepidimicrobiaceae_MAG_03__testmultiplegenomes.RAST.CDS.1591)

2. Adenosylmethionine Decarboxylase, EC 4.1.1.50
   S-Adenosyl-L-methionine + H+ => S-Adenosylmethioninamine + CO2  (cytosol)
   Genes: Tepidimicrobiaceae_MAG_03__testmultiplegenomes.RAST.CDS.1218 or Tepidimicrobiaceae_MAG_03__testmultiplegenomes.RAST.CDS.1228

3. arginine decarboxylase, EC 4.1.1.19
   L-arginine + H+ => agmatinium(2+) + CO2  (cytosol)
   Genes: Tepidimicrobiaceae_MAG_03__testmultiplegenomes.RAST.CDS.25 or Tepidimicrobiaceae_MAG_03__testmultiplegenomes.RAST.CDS.1264 or Tepidimicrobiaceae_MAG_03__testmultiplegenomes.RAST.CDS.1219

4. agmatinase, EC 3.5.3.11
   agmatinium(2+) + H2O => Putrescine + Urea  (cytosol)
   Genes: Tepidimicrobiaceae_MAG_03__testmultiplegenomes.RAST.CDS.1266

5. ornithine cyclodeaminase, EC 4.3.1.12
   Ornithine => Ammonium + L-proline  (cytosol)
   Genes: Tepidimicrobiaceae_MAG_03__testmultiplegenomes.RAST.CDS.572

Genes: Tepidimicrobiaceae_MAG_03__testmultiplegenomes.RAST.CDS.1594, Tepidimicrobiaceae_MAG_03__testmultiplegenomes.RAST.CDS.1593, Tepidimicrobiaceae_MAG_03__testmultiplegenomes.RAST.CDS.1591, Tepidimicrobiaceae_MAG_03__testmultiplegenomes.RAST.CDS.1596, Tepidimicrobiaceae_MAG_03__testmultiplegenomes.RAST.CDS.1595, Tepidimicrobiaceae_MAG_03__testmultiplegenomes.RAST.CDS.1218, Tepidimicrobiaceae_MAG_03__testmultiplegenomes.RAST.CDS.1228, Tepidimicrobiaceae_MAG_03__testmultiplegenomes.RAST.CDS.1266, Tepidimicrobiaceae_MAG_03__testmultiplegenomes.RAST.CDS.25, Tepidimicrobiaceae_MAG_03__testmultiplegenomes.RAST.CDS.1264, Tepidimicrobiaceae_MAG_03__testmultiplegenomes.RAST.CDS.1219, Tepidimicrobiaceae_MAG_03__testmultiplegenomes.RAST.CDS.572

Subsystem: Arginine and proline metabolism